Sulfur metabolism - Paenibacillus sp. FSL R7-0273
KEGG pathway paea00920
Organism: Paenibacillus sp. FSL R7-0273 (Prokaryotes > Bacteria > Bacilli > Paenibacillus)
Derived from the reference map by orthology, which does not show that the pathway is active here.
Class: Metabolism > Energy metabolism

[Assimilatory sulfate reduction, sulfate => H2S (module M00176, complete in this genome)]
1) Sulfate <=> Adenylyl sulfate. ATP + Sulfate <=> Diphosphate + Adenylyl sulfate (R00529, EC 2.7.7.4). Catalysed by sulfate adenylyltransferase: sat (R70723_29450).
2) Adenylyl sulfate => 3'-Phosphoadenylyl sulfate. ATP + Adenylyl sulfate <=> ADP + 3'-Phosphoadenylyl sulfate (R00509, EC 2.7.1.25). Catalysed by adenylylsulfate kinase: R70723_05060.
3) 3'-Phosphoadenylyl sulfate => Sulfite. Thioredoxin + 3'-Phosphoadenylyl sulfate <=> Thioredoxin disulfide + Sulfite + Adenosine 3',5'-bisphosphate (R02021, EC 1.8.4.8). Catalysed by phosphoadenosine phosphosulfate reductase: R70723_29455.
4) Sulfite <=> Hydrogen sulfide. Hydrogen sulfide + 3 NADP+ + 3 H2O <=> Sulfite + 3 NADPH + 3 H+ (R00858, EC 1.8.1.2). Catalysed by sulfite reductase (NADPH) flavoprotein alpha-component: R70723_20645; sulfite reductase (NADPH) hemoprotein beta-component: R70723_20640.

[Cysteine biosynthesis, serine => cysteine (module M00021, complete in this genome)]
1) L-Serine => O-Acetyl-L-serine. L-Serine + Acetyl-CoA <=> O-Acetyl-L-serine + CoA (R00586, EC 2.3.1.30). Catalysed by serine O-acetyltransferase: R70723_29740.
2) O-Acetyl-L-serine + Hydrogen sulfide => L-Cysteine. O-Acetyl-L-serine + Hydrogen sulfide <=> L-Cysteine + Acetate (R00897, EC 2.5.1.47). Catalysed by cysteine synthase: R70723_00330, R70723_13015.

[Further reactions]
* 3'-Phosphoadenylyl sulfate => Adenylyl sulfate. 3'-Phosphoadenylyl sulfate + H2O <=> Adenylyl sulfate + Orthophosphate (R00508, EC 3.1.3.7). Catalysed by bifunctional oligoribonuclease and PAP phosphatase NrnA: R70723_19380.
* O-Succinyl-L-homoserine + Hydrogen sulfide => Succinate + L-Homocysteine. O-Succinyl-L-homoserine + Hydrogen sulfide <=> L-Homocysteine + Succinate (R01288, EC 2.5.1.48). Catalysed by cystathionine gamma-synthase: R70723_09495.
* Thiosulfate => Sulfite. Thiosulfate + Cyanide ion <=> Sulfite + Thiocyanate (R01931, EC 2.8.1.1). Catalysed by thiosulfate/3-mercaptopyruvate sulfurtransferase: R70723_14625.
* L-Homoserine => O-Succinyl-L-homoserine. Succinyl-CoA + L-Homoserine <=> CoA + O-Succinyl-L-homoserine (R01777, EC 2.3.1.46). Catalysed by homoserine O-succinyltransferase/O-acetyltransferase: R70723_09490.
* Alkanesulfonate => Sulfite. Alkanesulfonate + Reduced FMN + Oxygen <=> Aldehyde + FMN + Sulfite + H2O (R07210, EC 1.14.14.5). Catalysed by FMN reductase: R70723_02100.
* Methanesulfonic acid => Sulfite. Methanesulfonic acid + Reduced FMN + Oxygen <=> FMN + Sulfite + H2O + Formaldehyde (R10206, EC 1.14.14.34, 1.14.14.5). Catalysed by FMN reductase: R70723_02100.

[Other genes on the map]
* R70723_01925: sulfate transporter subunit [K23163]
* R70723_06015: sulfate ABC transporter substrate-binding protein [K23163]
* R70723_01930: sulfate transporter [K02046]
* R70723_06000: sulfate ABC transporter permease [K02046]
* cysW (R70723_01935): sulfate/thiosulfate transporter permease subunit [K02047]
* R70723_06005: sulfate ABC transporter [K02047]
* R70723_06010: ABC transporter [K02045; EC 7.3.2.3]
* R70723_08765: taurine ABC transporter substrate-binding protein [K15551]
* R70723_08760: taurine ABC transporter permease [K15552]
* R70723_08770: taurine ABC transporter ATP-binding protein [K10831; EC 7.6.2.7]
* R70723_22345: sulfonate ABC transporter substrate-binding protein [K15553]
* R70723_28820: nitrate ABC transporter substrate-binding protein [K15553]
* R70723_22350: ABC transporter permease [K15554]
* R70723_22355: ABC transporter permease [K15554]
* R70723_28835: ABC transporter permease [K15554]
* R70723_28840: ABC transporter permease [K15554]
* R70723_22340: sulfonate ABC transporter ATP-binding protein [K15555; EC 7.6.2.14]
* R70723_28845: sulfonate ABC transporter ATP-binding protein [K15555; EC 7.6.2.14]

[Modules complete in this genome]
* Cysteine biosynthesis, serine => cysteine (M00021)
* Assimilatory sulfate reduction, sulfate => H2S (M00176)
